One subsystem of SRR9205920.asm1 (Gibbons-Lab/2021_microbiome_course_data), a genome-scale metabolic model of an organism or community that the file does not name: 3 reactions and 4 genes.
The model file names no subsystems; reactions are grouped by the subsystem or pathway that their identifiers have in BiGG, VMH, KEGG or MetaCyc, so a group may be only a fragment of its pathway.

1. Acid phosphatase (FMN), EC 3.1.3.102, 3.1.3.2
   FMN C17H19N4O9P + H2O -> Phosphate + Riboflavin C17H20N4O6  (cytosol)
   Genes: k141_151_5 or k141_92_63
   Rhea 35587, 35588; KEGG R00548; MetaNetX MNXR95393

2. GTP cyclohydrolase II
   GTP + 3 H2O -> 2 5 Diamino 6 hydroxy 4 5 phosphoribosylamino pyrimidine + Formate + 2 H+ + Diphosphate  (cytosol)
   Genes: k141_247_57
   MetaNetX MNXR100454

3. Diaminohydroxyphosphoribosylaminopyrimidine deaminase
   2 5 Diamino 6 hydroxy 4 5 phosphoribosylamino pyrimidine + H2O + H+ -> 5-Amino-6-(5'-phosphoribosylamino)uracil + Ammonium  (cytosol)
   Genes: k141_89_102
   MetaNetX MNXR97430

Genes: k141_151_5, k141_92_63, k141_89_102, k141_247_57

Subsystem: Riboflavin metabolism